# Metabolic pathways - Heyndrickxia oleronia (part 4 of 8)
KEGG pathway bou01100
Organism: Heyndrickxia oleronia (Prokaryotes > Bacteria > Bacilli > Heyndrickxia)
Genes are placed on KEGG's reference pathway by orthology. The organism may not use every step.

## Catechol meta-cleavage, catechol => acetyl-CoA / 4-methylcatechol => propanoyl-CoA (module M00569, partly present)
11. 2-Oxo-5-methyl-cis-muconate <=> 2-Hydroxy-cis-hex-2,4-dienoate. 2-Oxo-5-methyl-cis-muconate <=> 2-Hydroxy-cis-hex-2,4-dienoate + CO2 (R05374, EC 4.1.1.77). Catalysed by 2-oxo-3-hexenedioate decarboxylase: I5818_04805.
12. 2-Hydroxy-cis-hex-2,4-dienoate <=> 4-Hydroxy-2-oxohexanoic acid. Reaction R05864. No gene is listed for this step.
13. 4-Hydroxy-2-oxohexanoic acid <=> Pyruvate + Propanal. Reaction R05298. No gene is listed for this step.
14. Propanal <=> Propanoyl-CoA. Reaction R09097. No gene is listed for this step.

## Histidine biosynthesis, PRPP => histidine (module M00026, partly present)
1. 5-Phospho-alpha-D-ribose 1-diphosphate <=> 1-(5-Phospho-D-ribosyl)-ATP. 1-(5-Phospho-D-ribosyl)-ATP + Diphosphate <=> ATP + 5-Phospho-alpha-D-ribose 1-diphosphate (R01071, EC 2.4.2.17). Catalysed by ATP phosphoribosyltransferase: I5818_11535; ATP phosphoribosyltransferase regulatory subunit: I5818_11530.
2. 1-(5-Phospho-D-ribosyl)-ATP <=> Phosphoribosyl-AMP. 1-(5-Phospho-D-ribosyl)-ATP + H2O <=> Phosphoribosyl-AMP + Diphosphate (R04035, EC 3.6.1.31). Catalysed by phosphoribosyl-AMP cyclohydrolase / phosphoribosyl-ATP pyrophosphohydrolase: I5818_11565.
3. Phosphoribosyl-AMP <=> 5-(5-Phospho-D-ribosylaminoformimino)-1-(5-phosphoribosyl)-imidazole-4-carboxamide. Phosphoribosyl-AMP + H2O <=> 5-(5-Phospho-D-ribosylaminoformimino)-1-(5-phosphoribosyl)-imidazole-4-carboxamide (R04037, EC 3.5.4.19). Catalysed by phosphoribosyl-AMP cyclohydrolase / phosphoribosyl-ATP pyrophosphohydrolase: I5818_11565.
4. 5-(5-Phospho-D-ribosylaminoformimino)-1-(5-phosphoribosyl)-imidazole-4-carboxamide <=> N-(5'-Phospho-D-1'-ribulosylformimino)-5-amino-1-(5''-phospho-D-ribosyl)-4-imidazolecarboxamide (R04640, EC 5.3.1.16). Catalysed by phosphoribosylformimino-5-aminoimidazole carboxamide ribotide isomerase: hisA (I5818_11555).
5. N-(5'-Phospho-D-1'-ribulosylformimino)-5-amino-1-(5''-phospho-D-ribosyl)-4-imidazolecarboxamide <=> D-erythro-1-(Imidazol-4-yl)glycerol 3-phosphate. N-(5'-Phospho-D-1'-ribulosylformimino)-5-amino-1-(5''-phospho-D-ribosyl)-4-imidazolecarboxamide + L-Glutamine <=> D-erythro-1-(Imidazol-4-yl)glycerol 3-phosphate + 1-(5'-Phosphoribosyl)-5-amino-4-imidazolecarboxamide + L-Glutamate (R04558, EC 4.3.2.10). Catalysed by imidazole glycerol-phosphate synthase subunit HisF: hisF (I5818_11560); imidazole glycerol-phosphate synthase subunit HisH: hisH (I5818_11550).
6. D-erythro-1-(Imidazol-4-yl)glycerol 3-phosphate <=> 3-(Imidazol-4-yl)-2-oxopropyl phosphate. D-erythro-1-(Imidazol-4-yl)glycerol 3-phosphate <=> 3-(Imidazol-4-yl)-2-oxopropyl phosphate + H2O (R03457, EC 4.2.1.19). Catalysed by imidazoleglycerol-phosphate dehydratase: hisB (I5818_11545).
7. 3-(Imidazol-4-yl)-2-oxopropyl phosphate <=> L-Histidinol phosphate. L-Histidinol phosphate + 2-Oxoglutarate <=> 3-(Imidazol-4-yl)-2-oxopropyl phosphate + L-Glutamate (R03243, EC 2.6.1.9). Catalysed by histidinol-phosphate aminotransferase: I5818_10390, I5818_11805.
8. L-Histidinol phosphate <=> L-Histidinol. Reaction R03013. No gene is listed for this step.
9. L-Histidinol <=> L-Histidinal. L-Histidinol + NAD+ <=> L-Histidinal + NADH + H+ (R03012, EC 1.1.1.23). Catalysed by histidinol dehydrogenase: hisD (I5818_11540).
10. L-Histidinal <=> L-Histidine. L-Histidinal + H2O + NAD+ <=> L-Histidine + NADH + H+ (R01163, EC 1.1.1.23). Catalysed by histidinol dehydrogenase: hisD.

## Lysine biosynthesis, succinyl-DAP pathway, aspartate => lysine (module M00016, partly present)
1. L-Aspartate <=> 4-Phospho-L-aspartate. Reaction R00480 (I5818_08470, dapG, I5818_22365), as in step 1 of module M00017.
2. 4-Phospho-L-aspartate <=> L-Aspartate 4-semialdehyde. Reaction R02291 (asd), as in step 2 of module M00017.
3. L-Aspartate 4-semialdehyde <=> (2S,4S)-4-Hydroxy-2,3,4,5-tetrahydrodipicolinate. Reaction R10147 (dapA, hpaI), as in step 3 of module M00525.
4. (2S,4S)-4-Hydroxy-2,3,4,5-tetrahydrodipicolinate <=> 2,3,4,5-Tetrahydrodipicolinate. Reaction R04198 (I5818_10465), as in step 4 of module M00525. Alternatively: Reaction R04199 (I5818_10465), as in step 4 of module M00525.
5. 2,3,4,5-Tetrahydrodipicolinate <=> N-Succinyl-2-L-amino-6-oxoheptanedioate. Reaction R04365. No gene is listed for this step.
6. N-Succinyl-2-L-amino-6-oxoheptanedioate <=> N-Succinyl-LL-2,6-diaminoheptanedioate. N-Succinyl-LL-2,6-diaminoheptanedioate + 2-Oxoglutarate <=> N-Succinyl-2-L-amino-6-oxoheptanedioate + L-Glutamate (R04475, EC 2.6.1.17). Catalysed by acetylornithine/N-succinyldiaminopimelate aminotransferase: I5818_14985.
7. N-Succinyl-LL-2,6-diaminoheptanedioate <=> LL-2,6-Diaminoheptanedioate. N-Succinyl-LL-2,6-diaminoheptanedioate + H2O <=> Succinate + LL-2,6-Diaminoheptanedioate (R02734, EC 3.5.1.18). Catalysed by succinyl-diaminopimelate desuccinylase: pepV (I5818_07815).
8. LL-2,6-Diaminoheptanedioate <=> meso-2,6-Diaminoheptanedioate. Reaction R02735 (I5818_11005), as in step 8 of module M00525.
9. meso-2,6-Diaminoheptanedioate <=> L-Lysine. Reaction R00451 (lysA), as in step 9 of module M00525.

## Cobalamin biosynthesis, cobyrinate a,c-diamide => cobalamin (module M00122, partly present)
1. Cob(II)yrinate a,c diamide <=> Adenosyl cobyrinate a,c diamide. 2 ATP + 2 Cob(II)yrinate a,c diamide + [Reduced NADPH---hemoprotein reductase] <=> 2 Triphosphate + 2 Adenosyl cobyrinate a,c diamide + [Oxidized NADPH---hemoprotein reductase] (R12184, EC 2.5.1.17). Catalysed by cob(I)alamin adenosyltransferase: I5818_01180, I5818_19700, I5818_21070.
2. Adenosyl cobyrinate a,c diamide <=> Adenosyl cobyrinate hexaamide. Adenosyl cobyrinate a,c diamide + 4 L-Glutamine + 4 ATP + 4 H2O <=> Adenosyl cobyrinate hexaamide + 4 L-Glutamate + 4 Orthophosphate + 4 ADP (R05225, EC 6.3.5.10). Catalysed by adenosylcobyric acid synthase: I5818_21040.
3. Adenosyl cobyrinate hexaamide <=> Adenosyl cobinamide. ATP + Adenosyl cobyrinate hexaamide + (R)-1-Aminopropan-2-ol <=> ADP + Orthophosphate + Adenosyl cobinamide (R07302, EC 6.3.1.10). Catalysed by adenosylcobinamide-phosphate synthase: cobD (I5818_21055).
4. Adenosyl cobinamide <=> Adenosyl cobinamide phosphate. Adenosyl cobinamide + ATP <=> Adenosyl cobinamide phosphate + ADP (R05221, EC 2.7.1.156). Catalysed by adenosylcobinamide kinase / adenosylcobinamide-phosphate guanylyltransferase: I5818_21025, I5818_21045. Alternatively: Adenosyl cobinamide + GTP <=> Adenosyl cobinamide phosphate + GDP (R06558, EC 2.7.1.156). Catalysed by adenosylcobinamide kinase / adenosylcobinamide-phosphate guanylyltransferase: I5818_21025, I5818_21045.
Alternative to steps 3-4: Adenosyl cobyrinate hexaamide <=> Adenosyl cobinamide phosphate. Adenosyl cobyrinate hexaamide + D-1-Aminopropan-2-ol O-phosphate + ATP <=> Adenosyl cobinamide phosphate + ADP + Orthophosphate (R06529, EC 6.3.1.10). Catalysed by adenosylcobinamide-phosphate synthase: cobD.
5. Adenosyl cobinamide phosphate <=> Adenosine-GDP-cobinamide. Adenosyl cobinamide phosphate + GTP <=> Adenosine-GDP-cobinamide + Diphosphate (R05222, EC 2.7.7.62). Catalysed by adenosylcobinamide kinase / adenosylcobinamide-phosphate guanylyltransferase: I5818_21025, I5818_21045.
6. New starting compound: Dimethylbenzimidazole <=> N1-(5-Phospho-alpha-D-ribosyl)-5,6-dimethylbenzimidazole. Reaction R04148. No gene is listed for this step.
7. N1-(5-Phospho-alpha-D-ribosyl)-5,6-dimethylbenzimidazole <=> alpha-Ribazole. N1-(5-Phospho-alpha-D-ribosyl)-5,6-dimethylbenzimidazole + H2O <=> alpha-Ribazole + Orthophosphate (R04594, EC 3.1.3.73). Catalysed by alpha-ribazole phosphatase: I5818_21030.
8. Adenosine-GDP-cobinamide + alpha-Ribazole <=> Cobamide coenzyme. Cobamide coenzyme + GMP <=> Adenosine-GDP-cobinamide + alpha-Ribazole (R05223, EC 2.7.8.26). Catalysed by adenosylcobinamide-GDP ribazoletransferase: cobS (I5818_21035).

## Pimeloyl-ACP biosynthesis, BioC-BioH pathway, malonyl-ACP => pimeloyl-ACP (module M00572, partly present)
1. Malonyl-[acyl-carrier protein] <=> Malonyl-[acp] methyl ester. Reaction R09543. No gene is listed for this step.
2. Malonyl-[acp] methyl ester <=> 3-Ketoglutaryl-[acp] methyl ester. Malonyl-[acp] methyl ester + Malonyl-[acyl-carrier protein] <=> 3-Ketoglutaryl-[acp] methyl ester + CO2 + Acyl-carrier protein (R10115, EC 2.3.1.179). Catalysed by 3-oxoacyl-[acyl-carrier-protein] synthase II: fabF.
3. 3-Ketoglutaryl-[acp] methyl ester <=> 3-Hydroxyglutaryl-[acp] methyl ester. 3-Ketoglutaryl-[acp] methyl ester + NADPH + H+ <=> 3-Hydroxyglutaryl-[acp] methyl ester + NADP+ (R10116, EC 1.1.1.100). Catalysed by 3-oxoacyl-[acyl-carrier protein] reductase: I5818_02780, I5818_09920, I5818_15455, fabG, I5818_16845, I5818_18475, I5818_18975, I5818_20080, I5818_20415, I5818_22800.
4. 3-Hydroxyglutaryl-[acp] methyl ester <=> Enoylglutaryl-[acp] methyl ester. 3-Hydroxyglutaryl-[acp] methyl ester <=> Enoylglutaryl-[acp] methyl ester + H2O (R10117, EC 4.2.1.59). Catalysed by 3-hydroxyacyl-[acyl-carrier-protein] dehydratase: fabZ.
5. Enoylglutaryl-[acp] methyl ester <=> Glutaryl-[acp] methyl ester. Enoylglutaryl-[acp] methyl ester + NADPH + H+ <=> Glutaryl-[acp] methyl ester + NADP+ (R10118, EC 1.3.1.10). Catalysed by enoyl-[acyl-carrier protein] reductase I: fabI.
6. Glutaryl-[acp] methyl ester <=> 3-Ketopimeloyl-[acp] methyl ester. Glutaryl-[acp] methyl ester + Malonyl-[acyl-carrier protein] <=> 3-Ketopimeloyl-[acp] methyl ester + CO2 + Acyl-carrier protein (R10119, EC 2.3.1.179). Catalysed by 3-oxoacyl-[acyl-carrier-protein] synthase II: fabF.
7. 3-Ketopimeloyl-[acp] methyl ester <=> 3-Hydroxypimeloyl-[acp] methyl ester. 3-Ketopimeloyl-[acp] methyl ester + NADPH + H+ <=> 3-Hydroxypimeloyl-[acp] methyl ester + NADP+ (R10120, EC 1.1.1.100). Catalysed by 3-oxoacyl-[acyl-carrier protein] reductase: I5818_02780, I5818_09920, I5818_15455, fabG, I5818_16845, I5818_18475, I5818_18975, I5818_20080, I5818_20415, I5818_22800.
8. 3-Hydroxypimeloyl-[acp] methyl ester <=> Enoylpimeloyl-[acp] methyl ester. 3-Hydroxypimeloyl-[acp] methyl ester <=> Enoylpimeloyl-[acp] methyl ester + H2O (R10121, EC 4.2.1.59). Catalysed by 3-hydroxyacyl-[acyl-carrier-protein] dehydratase: fabZ.
9. Enoylpimeloyl-[acp] methyl ester <=> Pimeloyl-[acyl-carrier protein] methyl ester. Enoylpimeloyl-[acp] methyl ester + NADPH + H+ <=> Pimeloyl-[acyl-carrier protein] methyl ester + NADP+ (R10122, EC 1.3.1.10). Catalysed by enoyl-[acyl-carrier protein] reductase I: fabI.
10. Pimeloyl-[acyl-carrier protein] methyl ester <=> Pimeloyl-[acyl-carrier protein]. Reaction R09725. No gene is listed for this step.

## Leucine degradation, leucine => acetoacetate + acetyl-CoA (module M00036, partly present)
1. L-Leucine <=> 4-Methyl-2-oxopentanoate. L-Leucine + 2-Oxoglutarate <=> 4-Methyl-2-oxopentanoate + L-Glutamate (R01090, EC 2.6.1.42). Catalysed by branched-chain amino acid aminotransferase: ilvE, I5818_22610.
2. 4-Methyl-2-oxopentanoate + Enzyme N6-(lipoyl)lysine => [Dihydrolipoyllysine-residue (2-methylpropanoyl)transferase] S-(3-methylbutanoyl)dihydrolipoyllysine. 4-Methyl-2-oxopentanoate + Thiamin diphosphate <=> 3-Methyl-1-hydroxybutyl-ThPP + CO2 (R07601, EC 1.2.4.4). Catalysed by 2-oxoisovalerate dehydrogenase E1 component subunit alpha: I5818_09760, pdhA (I5818_18760); 2-oxoisovalerate dehydrogenase E1 component subunit beta: I5818_09765, I5818_18755. Then: 3-Methyl-1-hydroxybutyl-ThPP + Enzyme N6-(lipoyl)lysine <=> [Dihydrolipoyllysine-residue (2-methylpropanoyl)transferase] S-(3-methylbutanoyl)dihydrolipoyllysine + Thiamin diphosphate (R07602, EC 1.2.4.4). Catalysed by 2-oxoisovalerate dehydrogenase E1 component subunit alpha: I5818_09760, pdhA; 2-oxoisovalerate dehydrogenase E1 component subunit beta: I5818_09765, I5818_18755.
3. [Dihydrolipoyllysine-residue (2-methylpropanoyl)transferase] S-(3-methylbutanoyl)dihydrolipoyllysine <=> 3-Methylbutanoyl-CoA + Enzyme N6-(dihydrolipoyl)lysine. 3-Methylbutanoyl-CoA + Enzyme N6-(dihydrolipoyl)lysine <=> CoA + [Dihydrolipoyllysine-residue (2-methylpropanoyl)transferase] S-(3-methylbutanoyl)dihydrolipoyllysine (R04097, EC 2.3.1.168). Catalysed by 2-oxoisovalerate dehydrogenase E2 component (dihydrolipoyl transacylase): I5818_09770, I5818_18750.
4. Enzyme N6-(dihydrolipoyl)lysine <=> Enzyme N6-(lipoyl)lysine. Reaction R07618 (lpdA, I5818_18745), as in step 6 of module M00009.
5. From the product of step 3: 3-Methylbutanoyl-CoA <=> 3-Methylcrotonyl-CoA. 3-Methylbutanoyl-CoA + FAD <=> 3-Methylcrotonyl-CoA + FADH2 (R04095, EC 1.3.8.7). Catalysed by acyl-CoA dehydrogenase: I5818_02245.
6. 3-Methylcrotonyl-CoA <=> 3-Methylglutaconyl-CoA. Reaction R04138. No gene is listed for this step.
7. 3-Methylglutaconyl-CoA <=> (S)-3-Hydroxy-3-methylglutaryl-CoA. Reaction R02085. No gene is listed for this step.
8. (S)-3-Hydroxy-3-methylglutaryl-CoA <=> Acetoacetate. (S)-3-Hydroxy-3-methylglutaryl-CoA <=> Acetyl-CoA + Acetoacetate (R01360, EC 4.1.3.4). Catalysed by hydroxymethylglutaryl-CoA lyase: I5818_09950.

## Phenylacetate degradation, phenylaxetate => acetyl-CoA/succinyl-CoA (module M00878, partly present)
1. Phenylacetic acid <=> Phenylacetyl-CoA. ATP + Phenylacetic acid + CoA <=> AMP + Diphosphate + Phenylacetyl-CoA (R02539, EC 6.2.1.30). Catalysed by phenylacetate-CoA ligase: I5818_18845.
2. Phenylacetyl-CoA <=> 2-(1,2-Epoxy-1,2-dihydrophenyl)acetyl-CoA. Phenylacetyl-CoA + Oxygen + NADPH + H+ <=> 2-(1,2-Epoxy-1,2-dihydrophenyl)acetyl-CoA + H2O + NADP+ (R09838, EC 1.14.13.149). Catalysed by ring-1,2-phenylacetyl-CoA epoxidase subunit PaaA: paaG (I5818_18840); ring-1,2-phenylacetyl-CoA epoxidase subunit PaaB: paaH (I5818_18835); ring-1,2-phenylacetyl-CoA epoxidase subunit PaaC: paaC (I5818_18830); ring-1,2-phenylacetyl-CoA epoxidase subunit PaaD: paaJ (I5818_18825).
3. 2-(1,2-Epoxy-1,2-dihydrophenyl)acetyl-CoA <=> 2-Oxepin-2(3H)-ylideneacetyl-CoA (R09837, EC 5.3.3.18). Catalysed by 2-(1,2-epoxy-1,2-dihydrophenyl)acetyl-CoA isomerase: I5818_17855, I5818_18810.
4. 2-Oxepin-2(3H)-ylideneacetyl-CoA <=> 3-Oxo-5,6-dehydrosuberyl-CoA semialdehyde. Reaction R09836. No gene is listed for this step.
5. 3-Oxo-5,6-dehydrosuberyl-CoA semialdehyde <=> 3-Oxo-5,6-dehydrosuberyl-CoA. Reaction R09820. No gene is listed for this step.
6. 3-Oxo-5,6-dehydrosuberyl-CoA <=> 5-Carboxy-2-pentenoyl-CoA. 3-Oxo-5,6-dehydrosuberyl-CoA + CoA <=> 5-Carboxy-2-pentenoyl-CoA + Acetyl-CoA (R09839, EC 2.3.1.223). Catalysed by 2-(1,2-epoxy-1,2-dihydrophenyl)acetyl-CoA isomerase: I5818_17855, I5818_18810.
7. 5-Carboxy-2-pentenoyl-CoA <=> (3S)-3-Hydroxyadipyl-CoA. 5-Carboxy-2-pentenoyl-CoA + H2O <=> (3S)-3-Hydroxyadipyl-CoA (R06942, EC 4.2.1.17). Catalysed by enoyl-CoA hydratase: I5818_18815.
8. (3S)-3-Hydroxyadipyl-CoA <=> 3-Oxoadipyl-CoA. (3S)-3-Hydroxyadipyl-CoA + NAD+ <=> 3-Oxoadipyl-CoA + NADH + H+ (R06941, EC 1.1.1.157, 1.1.1.35). Catalysed by 3-hydroxyacyl-CoA dehydrogenase: I5818_01225; 3-hydroxybutyryl-CoA dehydrogenase: I5818_18805, I5818_24650.
9. 3-Oxoadipyl-CoA <=> Succinyl-CoA. Succinyl-CoA + Acetyl-CoA <=> CoA + 3-Oxoadipyl-CoA (R00829, EC 2.3.1.16). Catalysed by acetyl-CoA acyltransferase: I5818_02250, I5818_07010.

## De novo pyrimidine biosynthesis, glutamine (+ PRPP) => UMP (module M00051, partly present)
1. L-Glutamine <=> Carbamoyl phosphate. 2 ATP + L-Glutamine + HCO3- + H2O <=> 2 ADP + Orthophosphate + L-Glutamate + Carbamoyl phosphate (R00575, EC 6.3.5.5). Catalysed by carbamoyl-phosphate synthase large subunit: carB (I5818_14975), carB (I5818_16130); carbamoyl-phosphate synthase small subunit: I5818_14980, carA (I5818_16135).
2. Carbamoyl phosphate <=> N-Carbamoyl-L-aspartate. Carbamoyl phosphate + L-Aspartate <=> Orthophosphate + N-Carbamoyl-L-aspartate (R01397, EC 2.1.3.2). Catalysed by aspartate carbamoyltransferase catalytic subunit: I5818_16145.
3. N-Carbamoyl-L-aspartate <=> (S)-Dihydroorotate. (S)-Dihydroorotate + H2O <=> N-Carbamoyl-L-aspartate (R01993, EC 3.5.2.3). Catalysed by dihydroorotase: I5818_16140.
4. (S)-Dihydroorotate <=> Orotate. (S)-Dihydroorotate + NAD+ <=> Orotate + H+ + NADH (R01869, EC 1.3.1.14). Catalysed by dihydroorotate dehydrogenase electron transfer subunit: I5818_16125; dihydroorotate dehydrogenase (NAD+) catalytic subunit: I5818_16120.
5. Orotate + 5-Phospho-alpha-D-ribose 1-diphosphate <=> Orotidine 5'-phosphate. Orotidine 5'-phosphate + Diphosphate <=> Orotate + 5-Phospho-alpha-D-ribose 1-diphosphate (R01870, EC 2.4.2.10). Catalysed by orotate phosphoribosyltransferase: I5818_16110.
6. Orotidine 5'-phosphate <=> UMP. Orotidine 5'-phosphate <=> UMP + CO2 (R00965, EC 4.1.1.23). Catalysed by orotidine-5'-phosphate decarboxylase: pyrF (I5818_16115).

## Tryptophan metabolism, tryptophan => kynurenine => 2-aminomuconate (module M00038, partly present)
1. L-Tryptophan <=> L-Formylkynurenine. L-Tryptophan + Oxygen <=> L-Formylkynurenine (R00678, EC 1.13.11.11). Catalysed by tryptophan 2,3-dioxygenase: kynA (I5818_15020).
2. L-Formylkynurenine <=> L-Kynurenine. L-Formylkynurenine + H2O <=> Formate + L-Kynurenine (R01959, EC 3.5.1.9). Catalysed by arylformamidase: kynB (I5818_15015).
3. L-Kynurenine <=> 3-Hydroxy-L-kynurenine. Reaction R01960. No gene is listed for this step.
4. 3-Hydroxy-L-kynurenine <=> 3-Hydroxyanthranilate. 3-Hydroxy-L-kynurenine + H2O <=> 3-Hydroxyanthranilate + L-Alanine (R02668, EC 3.7.1.3). Catalysed by kynureninase: kynU (I5818_25305).
5. 3-Hydroxyanthranilate <=> 2-Amino-3-carboxymuconate semialdehyde. 3-Hydroxyanthranilate + Oxygen <=> 2-Amino-3-carboxymuconate semialdehyde (R02665, EC 1.13.11.6). Catalysed by 3-hydroxyanthranilate 3,4-dioxygenase: I5818_04765.
6. 2-Amino-3-carboxymuconate semialdehyde <=> 2-Aminomuconate semialdehyde. 2-Amino-3-carboxymuconate semialdehyde <=> 2-Aminomuconate semialdehyde + CO2 (R04323, EC 4.1.1.45). Catalysed by aminocarboxymuconate-semialdehyde decarboxylase: I5818_04775.
7. 2-Aminomuconate semialdehyde <=> 2-Aminomuconate. 2-Aminomuconate semialdehyde + NAD+ + H2O <=> 2-Aminomuconate + H+ + NADH (R03889, EC 1.2.1.32). Catalysed by aminomuconate-semialdehyde/2-hydroxymuconate-6-semialdehyde dehydrogenase: I5818_04785.

## NAD biosynthesis, tryptophan => quinolinate => NAD (module M00912, partly present)
1. L-Tryptophan <=> L-Formylkynurenine. Reaction R00678 (kynA), as in step 1 of module M00038.
2. L-Formylkynurenine <=> L-Kynurenine. Reaction R01959 (kynB), as in step 2 of module M00038.
3. L-Kynurenine <=> 3-Hydroxy-L-kynurenine. Reaction R01960. No gene is listed for this step.
4. 3-Hydroxy-L-kynurenine <=> 3-Hydroxyanthranilate. Reaction R02668 (kynU), as in step 4 of module M00038.
5. 3-Hydroxyanthranilate <=> 2-Amino-3-carboxymuconate semialdehyde. Reaction R02665 (I5818_04765), as in step 5 of module M00038.
6. 2-Amino-3-carboxymuconate semialdehyde <=> Quinolinate. Quinolinate + H2O <=> 2-Amino-3-carboxymuconate semialdehyde (R04293). Non-enzymatic.
7. Quinolinate <=> Nicotinate D-ribonucleotide. Reaction R03348. No gene is listed for this step.
8. Nicotinate D-ribonucleotide <=> Deamino-NAD+. ATP + Nicotinate D-ribonucleotide <=> Diphosphate + Deamino-NAD+ (R03005, EC 2.7.7.18). Catalysed by nicotinate-nucleotide adenylyltransferase: I5818_09090, nadD (I5818_11905).
9. Deamino-NAD+ <=> NAD+. ATP + Deamino-NAD+ + Ammonia <=> AMP + Diphosphate + NAD+ (R00189, EC 6.3.1.5). Catalysed by NAD+ synthase: nadE (I5818_23895).

## Tryptophan biosynthesis, chorismate => tryptophan (module M00023, partly present)
1. Chorismate <=> Anthranilate. Chorismate + Ammonia <=> Anthranilate + Pyruvate + H2O (R00985, EC 4.1.3.27). Catalysed by anthranilate synthase component I: trpE (I5818_19855); anthranilate synthase component II: I5818_19850. Alternatively: Chorismate + L-Glutamine <=> Anthranilate + Pyruvate + L-Glutamate (R00986, EC 4.1.3.27). Catalysed by anthranilate synthase component I: trpE; anthranilate synthase component II: I5818_19850.
2. Anthranilate <=> N-(5-Phospho-D-ribosyl)anthranilate. N-(5-Phospho-D-ribosyl)anthranilate + Diphosphate <=> Anthranilate + 5-Phospho-alpha-D-ribose 1-diphosphate (R01073, EC 2.4.2.18). Catalysed by anthranilate phosphoribosyltransferase: trpD (I5818_19845).
3. N-(5-Phospho-D-ribosyl)anthranilate <=> 1-(2-Carboxyphenylamino)-1-deoxy-D-ribulose 5-phosphate. Reaction R03509. No gene is listed for this step.
4. 1-(2-Carboxyphenylamino)-1-deoxy-D-ribulose 5-phosphate <=> Indoleglycerol phosphate. Reaction R03508. No gene is listed for this step.
5. Indoleglycerol phosphate <=> L-Tryptophan. L-Serine + Indoleglycerol phosphate <=> L-Tryptophan + D-Glyceraldehyde 3-phosphate + H2O (R02722, EC 4.2.1.20). Catalysed by tryptophan synthase alpha chain: I5818_19830; tryptophan synthase beta chain: trpB (I5818_19835).

## Homoprotocatechuate degradation, homoprotocatechuate => 2-oxohept-3-enedioate (module M00533, partly present)
1. 3,4-Dihydroxyphenylacetate <=> 2-Hydroxy-5-carboxymethylmuconate semialdehyde. Reaction R03303. No gene is listed for this step.
2. 2-Hydroxy-5-carboxymethylmuconate semialdehyde <=> 5-Carboxymethyl-2-hydroxymuconate. 2-Hydroxy-5-carboxymethylmuconate semialdehyde + NAD+ + H2O <=> 5-Carboxymethyl-2-hydroxymuconate + NADH + H+ (R04418, EC 1.2.1.60). Catalysed by 5-carboxymethyl-2-hydroxymuconic-semialdehyde dehydrogenase: hpaE (I5818_18890).
3. 5-Carboxymethyl-2-hydroxymuconate <=> 5-Carboxy-2-oxohept-3-enedioate (R04379, EC 5.3.3.10). Catalysed by 5-carboxymethyl-2-hydroxymuconate isomerase: I5818_18865.
4. 5-Carboxy-2-oxohept-3-enedioate <=> 2-Hydroxyhepta-2,4-dienedioate. 5-Carboxy-2-oxohept-3-enedioate <=> 2-Hydroxyhepta-2,4-dienedioate + CO2 (R04380, EC 4.1.1.68). Catalysed by 5-oxopent-3-ene-1,2,5-tricarboxylate decarboxylase / 2-hydroxyhepta-2,4-diene-1,7-dioate isomerase: I5818_18870, I5818_18875.
5. 2-Hydroxyhepta-2,4-dienedioate <=> 2-Oxohept-3-enedioate. 2-Oxohept-3-enedioate <=> 2-Hydroxyhepta-2,4-dienedioate (R04134, EC 5.3.3.-). Catalysed by 5-oxopent-3-ene-1,2,5-tricarboxylate decarboxylase / 2-hydroxyhepta-2,4-diene-1,7-dioate isomerase: I5818_18870, I5818_18875.

## Adenine ribonucleotide degradation, AMP => Urate (module M00958, partly present)
1. AMP <=> IMP. Reaction R00181. No gene is listed for this step.
2. IMP <=> Inosine. IMP + H2O <=> Inosine + Orthophosphate (R01126, EC 3.1.3.5). Catalysed by 5'-nucleotidase: I5818_07195; 5'-nucleotidase / UDP-sugar diphosphatase: I5818_05320.
3. From the substrate of step 1: AMP <=> Adenosine. AMP + H2O <=> Adenosine + Orthophosphate (R00183, EC 3.1.3.5). Catalysed by 5'-nucleotidase: I5818_07195; 5'-nucleotidase / UDP-sugar diphosphatase: I5818_05320.
4. Adenosine <=> Inosine. Adenosine + H2O <=> Inosine + Ammonia (R01560, EC 3.5.4.4). Catalysed by purine-nucleoside/S-methyl-5'-thioadenosine phosphorylase / adenosine deaminase: pgeF (I5818_16205).
5. Inosine <=> Hypoxanthine. Inosine + Orthophosphate <=> Hypoxanthine + alpha-D-Ribose 1-phosphate (R01863, EC 2.4.2.1). Catalysed by purine-nucleoside phosphorylase: I5818_10045; purine-nucleoside phosphorylase: deoD (I5818_10915); purine-nucleoside/S-methyl-5'-thioadenosine phosphorylase / adenosine deaminase: pgeF.
6. Hypoxanthine <=> Xanthine. Reaction R01768 or R01769. No gene is listed for this step.
7. Xanthine <=> Urate. Reaction R02103 or R02107. No gene is listed for this step.

## Phenylalanine biosynthesis, chorismate => phenylpyruvate => phenylalanine (module M00024, partly present)
1. Chorismate <=> Prephenate (R01715, EC 5.4.99.5). Catalysed by chorismate mutase: aroH (I5818_10385); chorismate mutase: I5818_08725; 3-deoxy-7-phosphoheptulonate synthase / chorismate mutase: I5818_07930, I5818_11790, I5818_21085.
2. Prephenate <=> Phenylpyruvate. Prephenate <=> Phenylpyruvate + H2O + CO2 (R01373, EC 4.2.1.51). Catalysed by prephenate dehydratase: pheA (I5818_08730).
3. Phenylpyruvate <=> L-Phenylalanine. L-Phenylalanine + 2-Oxoglutarate <=> Phenylpyruvate + L-Glutamate (R00694, EC 2.6.1.1, 2.6.1.9). Catalysed by aspartate aminotransferase: I5818_10525; histidinol-phosphate aminotransferase: I5818_10390, I5818_11805.

## Tyrosine biosynthesis, chorismate => HPP => tyrosine (module M00025, partly present)
1. Chorismate <=> Prephenate. Reaction R01715 (aroH, I5818_08725, I5818_07930, I5818_11790, I5818_21085), as in step 1 of module M00024.
2. Prephenate <=> 3-(4-Hydroxyphenyl)pyruvate. Prephenate + NAD+ <=> 3-(4-Hydroxyphenyl)pyruvate + CO2 + NADH + H+ (R01728, EC 1.3.1.12). Catalysed by prephenate dehydrogenase: I5818_10395, I5818_11810.
3. 3-(4-Hydroxyphenyl)pyruvate <=> L-Tyrosine. L-Tyrosine + 2-Oxoglutarate <=> 3-(4-Hydroxyphenyl)pyruvate + L-Glutamate (R00734, EC 2.6.1.1, 2.6.1.9). Catalysed by aspartate aminotransferase: I5818_10525; histidinol-phosphate aminotransferase: I5818_10390, I5818_11805.

## CMP-KDO biosynthesis, ribulose-5P => CMP-KDO (module M00063, partly present)
1. D-Ribulose 5-phosphate <=> D-Arabinose 5-phosphate. D-Arabinose 5-phosphate <=> D-Ribulose 5-phosphate (R01530, EC 5.3.1.13). Catalysed by arabinose-5-phosphate isomerase: I5818_12825.
2. D-Arabinose 5-phosphate <=> 3-Deoxy-D-manno-octulosonate 8-phosphate. 3-Deoxy-D-manno-octulosonate 8-phosphate + Orthophosphate <=> Phosphoenolpyruvate + D-Arabinose 5-phosphate + H2O (R03254, EC 2.5.1.55). Catalysed by 2-dehydro-3-deoxyphosphooctonate aldolase (KDO 8-P synthase): kdsA (I5818_12830).
3. 3-Deoxy-D-manno-octulosonate 8-phosphate <=> 3-Deoxy-D-manno-octulosonate. 3-Deoxy-D-manno-octulosonate 8-phosphate + H2O <=> 3-Deoxy-D-manno-octulosonate + Orthophosphate (R03350, EC 3.1.3.45). Catalysed by 3-deoxy-D-manno-octulosonate 8-phosphate phosphatase (KDO 8-P phosphatase): I5818_12820.
4. 3-Deoxy-D-manno-octulosonate <=> CMP-3-deoxy-D-manno-octulosonate. Reaction R03351. No gene is listed for this step.

## Biotin biosynthesis, pimeloyl-ACP/CoA => biotin (module M00123, partly present)
1. Pimeloyl-[acyl-carrier protein] <=> 8-Amino-7-oxononanoate. Pimeloyl-[acyl-carrier protein] + L-Alanine <=> 8-Amino-7-oxononanoate + Acyl-carrier protein + CO2 (R10124, EC 2.3.1.47). Catalysed by 8-amino-7-oxononanoate synthase: I5818_24565.
2. New starting compound: Pimeloyl-CoA <=> 8-Amino-7-oxononanoate. Pimeloyl-CoA + L-Alanine <=> 8-Amino-7-oxononanoate + CoA + CO2 (R03210, EC 2.3.1.47). Catalysed by 8-amino-7-oxononanoate synthase: I5818_24565.
3. 8-Amino-7-oxononanoate <=> 7,8-Diaminononanoate. Reaction R03231. No gene is listed for this step.
4. 7,8-Diaminononanoate <=> Dethiobiotin. Reaction R03182. No gene is listed for this step.
5. Dethiobiotin <=> Biotin. Dethiobiotin + Sulfur donor + 2 S-Adenosyl-L-methionine + 2 e- + 2 H+ <=> Biotin + 2 L-Methionine + 2 5'-Deoxyadenosine (R01078, EC 2.8.1.6). Catalysed by biotin synthase: bioB (I5818_14525).

## Propanoyl-CoA metabolism, propanoyl-CoA => succinyl-CoA (module M00741, partly present)
1. Propanoyl-CoA <=> (S)-Methylmalonyl-CoA. ATP + Propanoyl-CoA + HCO3- <=> ADP + Orthophosphate + (S)-Methylmalonyl-CoA (R01859, EC 6.4.1.3). Catalysed by propionyl-CoA carboxylase beta subunit: I5818_09805.
2. (S)-Methylmalonyl-CoA <=> (R)-Methylmalonyl-CoA. (R)-Methylmalonyl-CoA <=> (S)-Methylmalonyl-CoA (R02765, EC 5.1.99.1). Catalysed by methylmalonyl-CoA/ethylmalonyl-CoA epimerase: mce (I5818_09800).
3. (R)-Methylmalonyl-CoA <=> Succinyl-CoA (R00833, EC 5.4.99.2). Catalysed by methylmalonyl-CoA mutase: I5818_09775, scpA (I5818_09780).

## Assimilatory sulfate reduction, sulfate => H2S (module M00176, partly present)
1. Sulfate <=> Adenylyl sulfate. ATP + Sulfate <=> Diphosphate + Adenylyl sulfate (R00529, EC 2.7.7.4). Catalysed by sulfate adenylyltransferase: sat (I5818_11470).
2. Adenylyl sulfate <=> 3'-Phosphoadenylyl sulfate. ATP + Adenylyl sulfate <=> ADP + 3'-Phosphoadenylyl sulfate (R00509, EC 2.7.1.25). Catalysed by adenylylsulfate kinase: cysC (I5818_11475).
3. 3'-Phosphoadenylyl sulfate <=> Sulfite. Thioredoxin + 3'-Phosphoadenylyl sulfate <=> Thioredoxin disulfide + Sulfite + Adenosine 3',5'-bisphosphate (R02021, EC 1.8.4.8). Catalysed by phosphoadenosine phosphosulfate reductase: I5818_11465.
4. Sulfite <=> Hydrogen sulfide. Reaction R00858 or R00859. No gene is listed for this step.

## Isoleucine biosynthesis, pyruvate => 2-oxobutanoate (module M00535, partly present)
1. Pyruvate <=> (R)-2-Methylmalate. Reaction R07399. No gene is listed for this step.
2. (R)-2-Methylmalate <=> 2-Methylmaleate. (R)-2-Methylmalate <=> 2-Methylmaleate + H2O (R03896, EC 4.2.1.35). Catalysed by 3-isopropylmalate/(R)-2-methylmalate dehydratase large subunit: leuC; 3-isopropylmalate/(R)-2-methylmalate dehydratase small subunit: leuD.
3. 2-Methylmaleate <=> D-erythro-3-Methylmalate. 2-Methylmaleate + H2O <=> D-erythro-3-Methylmalate (R03898, EC 4.2.1.35). Catalysed by 3-isopropylmalate/(R)-2-methylmalate dehydratase large subunit: leuC; 3-isopropylmalate/(R)-2-methylmalate dehydratase small subunit: leuD.
4. D-erythro-3-Methylmalate <=> 2-Oxobutanoate. 2-Oxobutanoate + CO2 + NADH + H+ <=> D-erythro-3-Methylmalate + NAD+ (R00994, EC 1.1.1.85). Catalysed by 3-isopropylmalate dehydrogenase: leuB.

## Guanine ribonucleotide degradation, GMP => Urate (module M00959, partly present)
1. GMP <=> Guanosine. GMP + H2O <=> Guanosine + Orthophosphate (R01227, EC 3.1.3.5). Catalysed by 5'-nucleotidase: I5818_07195; 5'-nucleotidase / UDP-sugar diphosphatase: I5818_05320.
2. Guanosine <=> Guanine. Guanosine + Orthophosphate <=> Guanine + alpha-D-Ribose 1-phosphate (R02147, EC 2.4.2.1). Catalysed by purine-nucleoside phosphorylase: I5818_10045; purine-nucleoside phosphorylase: deoD; purine-nucleoside/S-methyl-5'-thioadenosine phosphorylase / adenosine deaminase: pgeF.
